A KEGG organism pathway
Organism: Streptococcus iniae ISET0901 (Prokaryotes > Bacteria > Bacilli > Streptococcus)
The steps and any description are KEGG's general ones. This genome's genes are matched to them by orthology.

[Reaction sequence 1]
(1) 3-Phospho-D-glycerate <=> 3-Phosphonooxypyruvate. 3-Phospho-D-glycerate + NAD+ <=> 3-Phosphonooxypyruvate + NADH + H+ (R01513, EC 1.1.1.95). Catalysed by D-3-phosphoglycerate dehydrogenase / 2-oxoglutarate reductase: DQ08_07135.
(2) 3-Phosphonooxypyruvate <=> O-Phospho-L-serine. O-Phospho-L-serine + 2-Oxoglutarate <=> 3-Phosphonooxypyruvate + L-Glutamate (R04173, EC 2.6.1.52). Catalysed by phosphoserine aminotransferase: DQ08_07145.
(3) O-Phospho-L-serine => L-Serine. O-Phospho-L-serine + H2O <=> L-Serine + Orthophosphate (R00582, EC 3.1.3.3). Catalysed by phosphoserine phosphatase: DQ08_05980.

[Reaction sequence 2 (genes listed for only part of it)]
(1) L-Aspartate => 4-Phospho-L-aspartate. Reaction R00480. No gene is listed for this step.
(2) 4-Phospho-L-aspartate => L-Aspartate 4-semialdehyde. L-Aspartate 4-semialdehyde + Orthophosphate + NADP+ <=> 4-Phospho-L-aspartate + NADPH + H+ (R02291, EC 1.2.1.11). Catalysed by aspartate-semialdehyde dehydrogenase: DQ08_04565.
(3) L-Aspartate 4-semialdehyde <=> L-Homoserine. L-Homoserine + NAD+ <=> L-Aspartate 4-semialdehyde + NADH + H+ (R01773, EC 1.1.1.3). Catalysed by homoserine dehydrogenase: DQ08_05210. Alternatively: L-Homoserine + NADP+ <=> L-Aspartate 4-semialdehyde + NADPH + H+ (R01775, EC 1.1.1.3). Catalysed by homoserine dehydrogenase: DQ08_05210.
(4) L-Homoserine => O-Phospho-L-homoserine. ATP + L-Homoserine <=> ADP + O-Phospho-L-homoserine (R01771, EC 2.7.1.39). Catalysed by homoserine kinase: DQ08_05205.
(5) O-Phospho-L-homoserine => L-Threonine. O-Phospho-L-homoserine + H2O <=> L-Threonine + Orthophosphate (R01466, EC 4.2.3.1). Catalysed by threonine synthase: DQ08_00365.

[Further reactions]
* Glycine <=> L-Serine. 5,10-Methylenetetrahydrofolate + Glycine + H2O <=> Tetrahydrofolate + L-Serine (R00945, EC 2.1.2.1). Catalysed by glycine hydroxymethyltransferase: glyA (DQ08_04910).
* L-Serine => Pyruvate. L-Serine <=> Pyruvate + Ammonia (R00220, EC 4.3.1.17). Catalysed by L-serine dehydratase: DQ08_10115, DQ08_10120.
* Dihydrolipoylprotein => Lipoylprotein. Dihydrolipoylprotein + NAD+ <=> Lipoylprotein + NADH + H+ (R03815, EC 1.8.1.4). Catalysed by dihydrolipoyl dehydrogenase: DQ08_03785.
* L-Allothreonine => L-2-Amino-3-oxobutanoic acid. L-Allothreonine + NADP+ <=> L-2-Amino-3-oxobutanoic acid + NADPH + H+ (R10851, EC 1.1.1.381). Catalysed by 3-hydroxy acid dehydrogenase / malonic semialdehyde reductase: DQ08_05010.
* D-Glycerate => 2-Phospho-D-glycerate. D-Glycerate + ATP <=> 2-Phospho-D-glycerate + ADP (R08572, EC 2.7.1.165). Catalysed by glycerate 2-kinase: DQ08_09630.
* 2-Phospho-D-glycerate <=> 3-Phospho-D-glycerate (R01518, EC 5.4.2.11). Catalysed by 2,3-bisphosphoglycerate-dependent phosphoglycerate mutase: DQ08_02885.

[Compounds on the reference map, across all species]
CO2; Ammonia; Pyruvate; Glycine; Glyoxylate; L-Aspartate; L-Serine; L-Tryptophan; L-Cysteine; Tetrahydrofolate; 2-Oxobutanoate; Choline; 5,10-Methylenetetrahydrofolate; Hydroxypyruvate; L-Threonine; 3-Phospho-D-glycerate; Sarcosine; D-Glycerate; L-Homoserine; Creatine; 5-Aminolevulinate; L-Aspartate 4-semialdehyde; Methylglyoxal; Betaine aldehyde; Guanidinoacetate; 2-Phospho-D-glycerate; Betaine; D-Serine; 1,3-Diaminopropane; O-Phospho-L-serine; N,N-Dimethylglycine; O-Phospho-L-homoserine; [Protein]-S8-aminomethyldihydrolipoyllysine; Aminoacetone; Lipoylprotein; L-Cystathionine; Phosphatidylserine; Dihydrolipoylprotein; 4-Phospho-L-aspartate; (R)-1-Aminopropan-2-ol; 3-Phosphonooxypyruvate; L-2,4-Diaminobutanoate; L-2-Amino-3-oxobutanoic acid; L-Allothreonine; Ectoine; N(gamma)-Acetyldiaminobutyrate; 5-Hydroxyectoine; N(alpha)-Acetyl-L-2,4-diaminobutyrate

This pathway is Glycine, serine and threonine metabolism - Streptococcus iniae ISET0901.
KEGG pathway siq00260
Class: Metabolism > Amino acid metabolism

Serine is derived from 3-phospho-D-glycerate, an intermediate of glycolysis, and glycine is derived from serine. Threonine is an essential amino acid, which animals cannot synthesize. In bacteria and plants, threonine is derived from aspartate.

[Modules complete in this genome]
* Serine biosynthesis, glycerate-3P => serine (M00020)

[Related pathways]
* Glycolysis / Gluconeogenesis; Citrate cycle (TCA cycle); Purine metabolism; Alanine, aspartate and glutamate metabolism; Cysteine and methionine metabolism; Valine, leucine and isoleucine biosynthesis; Lysine biosynthesis; Arginine and proline metabolism; Cyanoamino acid metabolism; D-Amino acid metabolism; Glycerophospholipid metabolism; Sphingolipid metabolism; Pyruvate metabolism; Glyoxylate and dicarboxylate metabolism; Propanoate metabolism; Methane metabolism; Sulfur metabolism
